240828_M6 (carothersresearch/ECFERS): genome-scale metabolic model of an organism or community that the file does not name
File 240828_M6.sbml in the GitHub repository carothersresearch/ECFERS.

The model has 241 reactions, 652 metabolites and 0 genes. Metabolites by compartment: default_compartment 652.

Subsystems (reactions, genes):
- Reactions with no subsystem: 241, 0